A KEGG organism pathway
Organism: Polaribacter sp. BM10 (Prokaryotes > Bacteria > Bacteroidota > Polaribacter)
The steps and any description are KEGG's general ones. This genome's genes are matched to them by orthology.

Reaction sequence 1
(1) Oxaloacetate => Phosphoenolpyruvate. ATP + Oxaloacetate <=> ADP + Phosphoenolpyruvate + CO2 (R00341, EC 4.1.1.49). Catalysed by phosphoenolpyruvate carboxykinase (ATP): BXQ17_13435.
(2) Phosphoenolpyruvate <=> 2-Phospho-D-glycerate. 2-Phospho-D-glycerate <=> Phosphoenolpyruvate + H2O (R00658, EC 4.2.1.11). Catalysed by enolase 1/2/3: BXQ17_06345.
(3) 2-Phospho-D-glycerate <=> 3-Phospho-D-glycerate (R01518, EC 5.4.2.12). Catalysed by 2,3-bisphosphoglycerate-independent phosphoglycerate mutase: BXQ17_08310.
(4) 3-Phospho-D-glycerate <=> 3-Phospho-D-glyceroyl phosphate. ATP + 3-Phospho-D-glycerate <=> ADP + 3-Phospho-D-glyceroyl phosphate (R01512, EC 2.7.2.3). Catalysed by phosphoglycerate kinase: BXQ17_09435.
(5) 3-Phospho-D-glyceroyl phosphate <=> D-Glyceraldehyde 3-phosphate. D-Glyceraldehyde 3-phosphate + Orthophosphate + NAD+ <=> 3-Phospho-D-glyceroyl phosphate + NADH + H+ (R01061, EC 1.2.1.12). Catalysed by glyceraldehyde 3-phosphate dehydrogenase (phosphorylating): BXQ17_00380, BXQ17_05640.
(6) D-Glyceraldehyde 3-phosphate <=> Glycerone phosphate (R01015, EC 5.3.1.1). Catalysed by triosephosphate isomerase (TIM): BXQ17_13660.
(7) Glycerone phosphate + D-Glyceraldehyde 3-phosphate <=> D-Fructose 1,6-bisphosphate. D-Fructose 1,6-bisphosphate <=> Glycerone phosphate + D-Glyceraldehyde 3-phosphate (R01068, EC 4.1.2.13). Catalysed by fructose-bisphosphate aldolase, class II: BXQ17_08395.
(8) D-Fructose 1,6-bisphosphate => D-Fructose 6-phosphate. D-Fructose 1,6-bisphosphate + H2O <=> D-Fructose 6-phosphate + Orthophosphate (R00762, EC 3.1.3.11). Catalysed by fructose-1,6-bisphosphatase I: BXQ17_12550.

Reaction sequence 2
(1) Pyruvate + Thiamin diphosphate => 2-(alpha-Hydroxyethyl)thiamine diphosphate. Pyruvate + Thiamin diphosphate <=> 2-(alpha-Hydroxyethyl)thiamine diphosphate + CO2 (R00014, EC 1.2.4.1). Catalysed by pyruvate dehydrogenase E1 component subunit alpha: BXQ17_00340; pyruvate dehydrogenase E1 component subunit beta: BXQ17_13495.
(2) 2-(alpha-Hydroxyethyl)thiamine diphosphate + Enzyme N6-(lipoyl)lysine <=> [Dihydrolipoyllysine-residue acetyltransferase] S-acetyldihydrolipoyllysine + Thiamin diphosphate (R03270, EC 1.2.4.1). Catalysed by pyruvate dehydrogenase E1 component subunit alpha: BXQ17_00340; pyruvate dehydrogenase E1 component subunit beta: BXQ17_13495.
(3) [Dihydrolipoyllysine-residue acetyltransferase] S-acetyldihydrolipoyllysine <=> Acetyl-CoA + Enzyme N6-(dihydrolipoyl)lysine. Acetyl-CoA + Enzyme N6-(dihydrolipoyl)lysine <=> CoA + [Dihydrolipoyllysine-residue acetyltransferase] S-acetyldihydrolipoyllysine (R02569, EC 2.3.1.12). Catalysed by pyruvate dehydrogenase E2 component (dihydrolipoyllysine-residue acetyltransferase): BXQ17_00335.
  Alternative to steps 1-3: Pyruvate => Acetyl-CoA. Pyruvate + CoA + NAD+ <=> Acetyl-CoA + CO2 + NADH + H+ (R00209, EC 1.2.1.104). Catalysed by pyruvate dehydrogenase E1 component subunit alpha: BXQ17_00340; pyruvate dehydrogenase E1 component subunit beta: BXQ17_13495; dihydrolipoyl dehydrogenase: BXQ17_01575, BXQ17_13180; pyruvate dehydrogenase E2 component (dihydrolipoyllysine-residue acetyltransferase): BXQ17_00335.
(4) Enzyme N6-(dihydrolipoyl)lysine <=> Enzyme N6-(lipoyl)lysine. Enzyme N6-(dihydrolipoyl)lysine + NAD+ <=> Enzyme N6-(lipoyl)lysine + NADH + H+ (R07618, EC 1.8.1.4). Catalysed by dihydrolipoyl dehydrogenase: BXQ17_01575, BXQ17_13180.

Reaction sequence 3 (genes listed for only part of it)
(1) alpha-D-Glucose => alpha-D-Glucose 6-phosphate. Reaction R01786 or R02189 or R09085. No gene is listed for this step.
(2) alpha-D-Glucose 6-phosphate <=> D-Fructose 6-phosphate (R13199, EC 5.3.1.9). Catalysed by glucose-6-phosphate isomerase: BXQ17_09505.
(3) D-Fructose 6-phosphate => D-Fructose 1,6-bisphosphate. ATP + D-Fructose 6-phosphate <=> ADP + D-Fructose 1,6-bisphosphate (R00756, EC 2.7.1.11). Catalysed by 6-phosphofructokinase 1: BXQ17_00375.
(4) D-Fructose 1,6-bisphosphate <=> Glycerone phosphate + D-Glyceraldehyde 3-phosphate. Reaction R01068 (BXQ17_08395), as in step 7 of reaction sequence 1.
(5) Glycerone phosphate <=> D-Glyceraldehyde 3-phosphate. Reaction R01015 (BXQ17_13660), as in step 6 of reaction sequence 1.
(6) D-Glyceraldehyde 3-phosphate <=> 3-Phospho-D-glyceroyl phosphate. Reaction R01061 (BXQ17_00380, BXQ17_05640), as in step 5 of reaction sequence 1.
(7) 3-Phospho-D-glyceroyl phosphate <=> 3-Phospho-D-glycerate. Reaction R01512 (BXQ17_09435), as in step 4 of reaction sequence 1.
(8) 3-Phospho-D-glycerate <=> 2-Phospho-D-glycerate. Reaction R01518 (BXQ17_08310), as in step 3 of reaction sequence 1.
(9) 2-Phospho-D-glycerate <=> Phosphoenolpyruvate. Reaction R00658 (BXQ17_06345), as in step 2 of reaction sequence 1.
(10) Phosphoenolpyruvate => Pyruvate. ATP + Pyruvate <=> ADP + Phosphoenolpyruvate (R00200, EC 2.7.1.40). Catalysed by pyruvate kinase: BXQ17_10330.

Further reactions
  alpha-D-Glucose <=> beta-D-Glucose (R01602, EC 5.1.3.3). Catalysed by aldose 1-epimerase: BXQ17_12180.
  alpha-D-Glucose 6-phosphate <=> beta-D-Glucose 6-phosphate (R02739, EC 5.3.1.9). Catalysed by glucose-6-phosphate isomerase: BXQ17_09505.
  alpha-D-Glucose 6-phosphate <=> beta-D-Fructose 6-phosphate (R02740, EC 5.3.1.9). Catalysed by glucose-6-phosphate isomerase: BXQ17_09505.
  D-Glyceraldehyde 3-phosphate => 3-Phospho-D-glycerate. D-Glyceraldehyde 3-phosphate + NADP+ + H2O <=> 3-Phospho-D-glycerate + NADPH + H+ (R01058, EC 1.2.1.9). Catalysed by glyceraldehyde-3-phosphate dehydrogenase (NADP+): BXQ17_08665.
  Pyruvate <=> Phosphoenolpyruvate. ATP + Pyruvate + H2O <=> AMP + Phosphoenolpyruvate + Orthophosphate (R00199, EC 2.7.9.2). Catalysed by pyruvate, water dikinase: BXQ17_00625.
  Acetate => Acetyl-CoA. ATP + Acetate + CoA <=> AMP + Diphosphate + Acetyl-CoA (R00235, EC 6.2.1.1). Catalysed by acetyl-CoA synthetase: BXQ17_01355.
  D-Glucose 1-phosphate => alpha-D-Glucose. D-Glucose 1-phosphate + H2O <=> alpha-D-Glucose + Orthophosphate (R00947, EC 3.1.3.10). Catalysed by glucose-1-phosphatase: BXQ17_05705.
  D-Glucose 1-phosphate <=> alpha-D-Glucose 6-phosphate (R00959, EC 5.4.2.2). Catalysed by phosphoglucomutase: BXQ17_05195.

Name of this pathway: Glycolysis / Gluconeogenesis - Polaribacter sp. BM10
KEGG pathway pola00010
Class: Metabolism > Carbohydrate metabolism

Modules complete in this genome
  Glycolysis, core module involving three-carbon compounds (M00002)
  Gluconeogenesis, oxaloacetate => fructose-6P (M00003)
  Pyruvate oxidation, pyruvate => acetyl-CoA (M00307)
